model_updatedBiggDatabase (BioSystemsUM/bit-analysis): Reactions with no subsystem (part 3 of 6)
Organism: an organism or community that the file does not name
927 reactions and 331 genes.

297. dhap c+h c+nadh c→glyc3p c+nad c, EC 1.1.1.94, 1.1.1.8
   h c H+ + nadh c Nicotinamide adenine dinucleotide - reduced + dhap c Dihydroxyacetone phosphate => glyc3p c Glycerol 3-phosphate + nad c Nicotinamide adenine dinucleotide  (cytosol)
   Genes: WP_004090550 or WP_004572951

298. cdpdhdecg c+glyc3p c→cmp c+h c+pgp160 c, EC 2.7.8.5
   cdpdhdecg c CDP-1,2-dihexadecanoylglycerol + glyc3p c Glycerol 3-phosphate => h c H+ + cmp c CMP C9H12N3O8P + pgp160 c Phosphatidylglycerophosphate (dihexadecanoyl, n-C16:0)  (cytosol)
   Genes: WP_004088424

299. cmp c+h2o c→cytd c+pi c, EC 3.1.3.5, 3.1.3.91
   cmp c CMP C9H12N3O8P + h2o c H2O H2O => pi c Phosphate + cytd c Cytidine  (cytosol)

300. cytd c+gtp c→cmp c+gdp c+h c, EC 2.7.1.48, 2.7.1.213
   cytd c Cytidine + gtp c GTP C10H12N5O14P3 => gdp c GDP C10H12N5O11P2 + h c H+ + cmp c CMP C9H12N3O8P  (cytosol)

301. atp c+cmp c⇌adp c+cdp c, EC 2.7.4.25, 2.7.4.14
   cmp c CMP C9H12N3O8P + atp c ATP C10H12N5O13P3 <=> adp c ADP C10H12N5O10P2 + cdp c CDP C9H12N3O11P2  (cytosol)
   Genes: WP_004088168

302. cdp c+grxrd c→dcdp c+grxox c+h2o c
   cdp c CDP C9H12N3O11P2 + grxrd c Glutaredoxin (reduced) => dcdp c DCDP C9H12N3O10P2 + grxox c Glutaredoxin (oxidized) + h2o c H2O H2O  (cytosol)

303. cdp c+trdrd c→dcdp c+h2o c+trdox c, EC 1.17.4.1
   cdp c CDP C9H12N3O11P2 + trdrd c Reduced thioredoxin => dcdp c DCDP C9H12N3O10P2 + trdox c Oxidized thioredoxin + h2o c H2O H2O  (cytosol)

304. h c+nadph c+trdox c→nadp c+trdrd c, EC 1.6.4.5, 1.8.1.9
   h c H+ + nadph c Nicotinamide adenine dinucleotide phosphate - reduced + trdox c Oxidized thioredoxin => nadp c Nicotinamide adenine dinucleotide phosphate + trdrd c Reduced thioredoxin  (cytosol)
   Genes: WP_011098370

305. nadp c+dhcrm pf 18 0 18 0 c→h c+nadph c+crm pf 18 1 18 0 c
   nadp c Nicotinamide adenine dinucleotide phosphate + dhcrm pf 18 0 18 0 c N-(octadecanoyl)-sphinganine => h c H+ + nadph c Nicotinamide adenine dinucleotide phosphate - reduced + crm pf 18 1 18 0 c N-(octadecanoyl)-sphing-4-enine  (cytosol)

306. dttp c+g1p c+h c→dtdpglu c+ppi c, EC 2.7.7.24
   h c H+ + g1p c D-Glucose 1-phosphate + dttp c DTTP C10H13N2O14P3 => ppi c Diphosphate + dtdpglu c DTDPglucose  (cytosol)
   Genes: WP_004085975 or WP_004091108 or WP_012382701

307. dtdpglu c→dtdp4d6dg c+h2o c, EC 4.2.1.46
   dtdpglu c DTDPglucose => dtdp4d6dg c DTDP-4-dehydro-6-deoxy-D-glucose + h2o c H2O H2O  (cytosol)
   Genes: WP_011098060 or WP_004090024 or WP_004088816 or WP_004572895

308. dtdp4d6dg c→dtdp4d6dm c, EC 5.1.3.13
   dtdp4d6dg c DTDP-4-dehydro-6-deoxy-D-glucose => dtdp4d6dm c DTDP-4-dehydro-6-deoxy-L-mannose  (cytosol)
   Genes: WP_004089300

309. dtdp4d6dm c+h c+nadph c→dtdprmn c+nadp c, EC 1.1.1.133
   dtdp4d6dm c DTDP-4-dehydro-6-deoxy-L-mannose + h c H+ + nadph c Nicotinamide adenine dinucleotide phosphate - reduced => nadp c Nicotinamide adenine dinucleotide phosphate + dtdprmn c DTDP-L-rhamnose  (cytosol)
   Genes: WP_004087979

310. dtdprmn c+unaga c→dtdp c+h c+ragund c
   unaga c Undecaprenyl diphospho N-acetyl-glucosamine + dtdprmn c DTDP-L-rhamnose => h c H+ + dtdp c DTDP C10H13N2O11P2 + ragund c Rhamanosyl-N-acetylglucosamyl-undecaprenyl diphosphate  (cytosol)
   Genes: WP_011098083

311. atp c+dtdp c⇌adp c+dttp c, EC 2.7.4.6
   dtdp c DTDP C10H13N2O11P2 + atp c ATP C10H12N5O13P3 <=> adp c ADP C10H12N5O10P2 + dttp c DTTP C10H13N2O14P3  (cytosol)
   Genes: WP_004089711

312. dttp c+h2o c→dtmp c+h c+ppi c, EC 3.6.1.9, 3.6.1.19
   dttp c DTTP C10H13N2O14P3 + h2o c H2O H2O => h c H+ + dtmp c DTMP C10H13N2O8P + ppi c Diphosphate  (cytosol)
   Genes: WP_011097995

313. atp c+dtmp c⇌adp c+dtdp c, EC 2.7.4.9, 2.7.4.12, 2.7.4.13
   dtmp c DTMP C10H13N2O8P + atp c ATP C10H12N5O13P3 <=> adp c ADP C10H12N5O10P2 + dtdp c DTDP C10H13N2O11P2  (cytosol)
   Genes: WP_004090371

314. dtmp c+h2o c→pi c+thymd c, EC 3.1.3.5, 3.1.3.89, 3.1.3.35
   dtmp c DTMP C10H13N2O8P + h2o c H2O H2O => pi c Phosphate + thymd c Thymidine C10H14N2O5  (cytosol)

315. g3p c+nad c+pi c⇌13dpg c+h c+nadh c, EC 1.2.1.59, 1.2.1.12
   pi c Phosphate + g3p c Glyceraldehyde 3-phosphate + nad c Nicotinamide adenine dinucleotide <=> 13dpg c 3-Phospho-D-glyceroyl phosphate + h c H+ + nadh c Nicotinamide adenine dinucleotide - reduced  (cytosol)
   Genes: WP_011098139

316. 3pg c+atp c⇌13dpg c+adp c, EC 2.7.2.3
   3pg c 3-Phospho-D-glycerate + atp c ATP C10H12N5O13P3 <=> 13dpg c 3-Phospho-D-glyceroyl phosphate + adp c ADP C10H12N5O10P2  (cytosol)
   Genes: WP_172632656

317. 4.0h c+uppg3 c→4.0co2 c+cpppg3 c, EC 4.1.1.37
   4 h c H+ + uppg3 c Uroporphyrinogen III => 4 co2 c CO2 CO2 + cpppg3 c Coproporphyrinogen III  (cytosol)
   Genes: WP_004087761

318. 2.0amet c+cpppg3 c+2.0nadph c+2.0fdxo 42 c→2.0co2 c+2.0dad 5 c+2.0h c+2.0met L c+2.0nadp c+pppg9 c+2.0fdxr 42 c
   2 nadph c Nicotinamide adenine dinucleotide phosphate - reduced + 2 fdxo 42 c Ferredoxin (oxidized form 4:2) + cpppg3 c Coproporphyrinogen III + 2 amet c S-Adenosyl-L-methionine => 2 h c H+ + 2 co2 c CO2 CO2 + 2 fdxr 42 c Ferredoxin (reduced form 4:2) + 2 nadp c Nicotinamide adenine dinucleotide phosphate + 2 met L c L-Methionine + 2 dad 5 c 5'-Deoxyadenosine + pppg9 c Protoporphyrinogen IX  (cytosol)
   Genes: WP_011097554

319. dad 5 c+h2o c→5drib c+ade c
   h2o c H2O H2O + dad 5 c 5'-Deoxyadenosine => 5drib c 5'-deoxyribose + ade c Adenine  (cytosol)

320. 2mecdp c+h c+fdxr 42 c→h2mb4p c+h2o c+fdxo 42 c
   h c H+ + fdxr 42 c Ferredoxin (reduced form 4:2) + 2mecdp c 2-C-methyl-D-erythritol 2,4-cyclodiphosphate => fdxo 42 c Ferredoxin (oxidized form 4:2) + h2mb4p c 1-hydroxy-2-methyl-2-(E)-butenyl 4-diphosphate + h2o c H2O H2O  (cytosol)
   Genes: WP_011098331

321. h c+nadh c+2.0nadp c+fdxr 42 c⇌nad c+2.0nadph c+fdxo 42 c
   h c H+ + nadh c Nicotinamide adenine dinucleotide - reduced + fdxr 42 c Ferredoxin (reduced form 4:2) + 2 nadp c Nicotinamide adenine dinucleotide phosphate <=> 2 nadph c Nicotinamide adenine dinucleotide phosphate - reduced + fdxo 42 c Ferredoxin (oxidized form 4:2) + nad c Nicotinamide adenine dinucleotide  (cytosol)

322. asp L c+nad c→2.0h c+iasp c+nadh c, EC 1.4.1.21
   nad c Nicotinamide adenine dinucleotide + asp L c L-Aspartate => 2 h c H+ + nadh c Nicotinamide adenine dinucleotide - reduced + iasp c Iminoaspartate  (cytosol)
   Genes: WP_004088215 or WP_004087672

323. h c+prepphth c→co2 c+pphthdl c
   h c H+ + prepphth c Phenolic phthiocerol precursor => co2 c CO2 CO2 + pphthdl c Phenolic phthiodiolone  (cytosol)

324. nad c+udpgalur c⇌2.0h c+nadh c+udpglcur c
   nad c Nicotinamide adenine dinucleotide + udpgalur c UDPgalacturonate <=> 2 h c H+ + nadh c Nicotinamide adenine dinucleotide - reduced + udpglcur c UDP-D-glucuronate  (cytosol)
   Genes: WP_011098060 or WP_004088648 or WP_004090024 or WP_004088816

325. atp c+fmn c+h c→fad c+ppi c, EC 2.7.7.2
   h c H+ + fmn c FMN C17H19N4O9P + atp c ATP C10H12N5O13P3 => fad c Flavin adenine dinucleotide oxidized + ppi c Diphosphate  (cytosol)
   Genes: WP_004090262

326. h c+nadh c+q c⇌nad c+qh2 c
   h c H+ + nadh c Nicotinamide adenine dinucleotide - reduced + q c Ubiquinone <=> qh2 c Ubiquinol + nad c Nicotinamide adenine dinucleotide  (cytosol)

327. nad c+hcholc5coa c→h c+nadh c+ocholc5coa c
   hcholc5coa c CoA-22-hydroxy-cholest-4-en-3-one C5 side chain + nad c Nicotinamide adenine dinucleotide => h c H+ + nadh c Nicotinamide adenine dinucleotide - reduced + ocholc5coa c CoA-22-one-cholest-4-en-3-one C5 side chain  (cytosol)
   Genes: WP_004572945

328. cys L c+h c+nadph c→ala L c+h2s c+nadp c
   h c H+ + nadph c Nicotinamide adenine dinucleotide phosphate - reduced + cys L c L-Cysteine => nadp c Nicotinamide adenine dinucleotide phosphate + ala L c L-Alanine + h2s c Hydrogen sulfide  (cytosol)
   Genes: WP_011097637

329. cys L c+fe2 c⇌ala L c+fdxox c
   fe2 c Fe2+ mitochondria + cys L c L-Cysteine <=> fdxox c Oxidized ferredoxin + ala L c L-Alanine  (cytosol)
   Genes: WP_011097637

330. ala L c+atp c+ugmr c→adp c+h c+pi c+ugma c
   ugmr c UDP-N-glycolylmuramate + ala L c L-Alanine + atp c ATP C10H12N5O13P3 => pi c Phosphate + adp c ADP C10H12N5O10P2 + h c H+ + ugma c UDP-N-glycolylmuramoyl-L-alanine  (cytosol)
   Genes: WP_004085093 or WP_011098027

331. h c+pser L c+tsul c→pi c+scys L c
   pser L c O-Phospho-L-serine + h c H+ + tsul c Thiosulfate => pi c Phosphate + scys L c S-Sulfo-L-cysteine  (cytosol)
   Genes: WP_004090730

332. pep c+skm5p c⇌3psme c+pi c, EC 2.5.1.19
   skm5p c Shikimate 5-phosphate + pep c Phosphoenolpyruvate <=> pi c Phosphate + 3psme c 5-O-(1-Carboxyvinyl)-3-phosphoshikimate  (cytosol)
   Genes: WP_004088323

333. 3psme c→chor c+pi c, EC 4.2.3.5
   3psme c 5-O-(1-Carboxyvinyl)-3-phosphoshikimate => pi c Phosphate + chor c Chorismate  (cytosol)
   Genes: WP_004089833

334. chor c⇌ichor c, EC 5.4.4.2
   chor c Chorismate <=> ichor c Isochorismate  (cytosol)

335. akg c+h c+ichor c→2sephchc c+co2 c, EC 2.2.1.9
   akg c 2-Oxoglutarate + h c H+ + ichor c Isochorismate => 2sephchc c 2-succinyl-5-enolpyruvyl-6-hydroxy-3-cyclohexene-1-carboxylate + co2 c CO2 CO2  (cytosol)

336. 2sephchc c→2shchc c+pyr c, EC 4.2.99.20
   2sephchc c 2-succinyl-5-enolpyruvyl-6-hydroxy-3-cyclohexene-1-carboxylate => 2shchc c 2-Succinyl-6-hydroxy-2,4-cyclohexadiene-1-carboxylate + pyr c Pyruvate  (cytosol)

337. 2shchc c→h2o c+sucbz c, EC 4.2.1.113
   2shchc c 2-Succinyl-6-hydroxy-2,4-cyclohexadiene-1-carboxylate => sucbz c O-Succinylbenzoate + h2o c H2O H2O  (cytosol)

338. h c+pyr c+lpam c→co2 c+adhlam c, EC 1.2.4.1
   h c H+ + pyr c Pyruvate + lpam_c_Lipoamide C8H15NOS2 => co2 c CO2 CO2 + adhlam c S-Acetyldihydrolipoamide  (cytosol)
   Genes: (WP_004083567 and WP_004572888) or WP_004572888

339. aspsa c+pyr c→23dhdp c+h c+2.0h2o c
   aspsa c L-Aspartate 4-semialdehyde + pyr c Pyruvate => 23dhdp c 2,3-Dihydrodipicolinate + h c H+ + 2 h2o c H2O H2O  (cytosol)
   Genes: WP_014607528

340. 23dhdp c+h c+nadph c→nadp c+thdp c, EC 1.3.1.26
   23dhdp c 2,3-Dihydrodipicolinate + h c H+ + nadph c Nicotinamide adenine dinucleotide phosphate - reduced => thdp c 2,3,4,5-Tetrahydrodipicolinate + nadp c Nicotinamide adenine dinucleotide phosphate  (cytosol)
   Genes: WP_014607375

341. aspsa c+nadp c+pi c⇌4pasp c+h c+nadph c, EC 1.2.1.11
   pi c Phosphate + nadp c Nicotinamide adenine dinucleotide phosphate + aspsa c L-Aspartate 4-semialdehyde <=> 4pasp c 4-Phospho-L-aspartate + h c H+ + nadph c Nicotinamide adenine dinucleotide phosphate - reduced  (cytosol)
   Genes: WP_004087774

342. atp c+r5p c⇌amp c+h c+prpp c, EC 2.7.6.1
   r5p c Alpha-D-Ribose 5-phosphate + atp c ATP C10H12N5O13P3 <=> amp c AMP C10H12N5O7P + h c H+ + prpp c 5-Phospho-alpha-D-ribose 1-diphosphate  (cytosol)
   Genes: WP_004084966

343. 4.0h c+iscu 2fe2s c→2fe2s c+iscu c
   4 h c H+ + iscu 2fe2s c IscU with bound [2Fe-2S] cluster => 2fe2s c [2Fe-2S] iron-sulfur cluster + iscu c IscU scaffold protein  (cytosol)

344. 2fe2s c+amet c+dtbt c→2fe1s c+btn c+dad 5 c+h c+met L c
   2fe2s c [2Fe-2S] iron-sulfur cluster + dtbt c Dethiobiotin + amet c S-Adenosyl-L-methionine => h c H+ + btn c Biotin + met L c L-Methionine + 2fe1s c [2Fe-1S] desulfurated iron-sulfur cluster + dad 5 c 5'-Deoxyadenosine  (cytosol)
   Genes: WP_004089101

345. atp c+btn c+h c→ppi c+btamp c, EC 6.3.4.9, 6.3.4.11, 6.3.4.10, 6.3.4.15, 6.2.1.11
   h c H+ + btn c Biotin + atp c ATP C10H12N5O13P3 => btamp c Biotinyl 5 AMP C20H27N7O9PS + ppi c Diphosphate  (cytosol)
   Genes: WP_004090630

346. dtbt c+2.0s c⇌btn c+h2s c, EC 2.8.1.6
   dtbt c Dethiobiotin + 2 s c Sulfur <=> btn c Biotin + h2s c Hydrogen sulfide  (cytosol)
   Genes: WP_004089101

347. h2s c+pser L c→cys L c+pi c
   pser L c O-Phospho-L-serine + h2s c Hydrogen sulfide => pi c Phosphate + cys L c L-Cysteine  (cytosol)
   Genes: WP_004090730

348. cys L c+iscs c→ala L c+iscssh c
   iscs c IscS sulfur acceptor protein + cys L c L-Cysteine => iscssh c IscS with bound sulfur + ala L c L-Alanine  (cytosol)
   Genes: WP_011097637

349. iscssh c+moadamp c+nadh c→amp c+iscs c+moadcosh c+nad c
   moadamp c MoaD Protein with bound AMP + iscssh c IscS with bound sulfur + nadh c Nicotinamide adenine dinucleotide - reduced => amp c AMP C10H12N5O7P + iscs c IscS sulfur acceptor protein + nad c Nicotinamide adenine dinucleotide + moadcosh c MoaD Protein with thiocarboxylate  (cytosol)

350. nad c+udpglcur c→co2 c+nadh c+udpLa4o c, EC 1.1.1.305
   nad c Nicotinamide adenine dinucleotide + udpglcur c UDP-D-glucuronate => nadh c Nicotinamide adenine dinucleotide - reduced + co2 c CO2 CO2 + udpLa4o c UDP-4-keto-pyranose  (cytosol)
   Genes: WP_004090024 or WP_004088816

351. h c+nadh c+tddec2eACP c→ddcaACP c+nad c
   h c H+ + nadh c Nicotinamide adenine dinucleotide - reduced + tddec2eACP c Trans-Dodec-2-enoyl-[acyl-carrier protein] => nad c Nicotinamide adenine dinucleotide + ddcaACP c Dodecanoyl-ACP (n-C12:0ACP)  (cytosol)
   Genes: WP_004572945

352. ddcaACP c+kdo2lipid4n c→ACP c+kdo2lipid4Ln c
   kdo2lipid4n c KDO(2)-lipid IV(A) (glucosediaminyl) + ddcaACP c Dodecanoyl-ACP (n-C12:0ACP) => ACP c Acyl carrier protein + kdo2lipid4Ln c KDO(2)-lipid IV(A) with laurate (glucosediaminyl)  (cytosol)
   Genes: WP_004088946 or WP_004088753

353. myrsACP c+kdo2lipid4Ln c→ACP c+lipan c
   kdo2lipid4Ln c KDO(2)-lipid IV(A) with laurate (glucosediaminyl) + myrsACP c Myristoyl-ACP (n-C14:0ACP) => ACP c Acyl carrier protein + lipan c KDO(2)-lipid (A) (glucosediaminyl)  (cytosol)

354. adphep LD c+lipan c→adp c+h c+hlipan c
   lipan c KDO(2)-lipid (A) (glucosediaminyl) + adphep LD c ADP-L-glycero-D-manno-heptose => adp c ADP C10H12N5O10P2 + h c H+ + hlipan c Heptosyl-kdo2-lipidA (glucosediaminyl)  (cytosol)
   Genes: WP_004086535

355. glu L c+2.0h c+nadph c→glu1sa c+h2o c+nadp c
   2 h c H+ + nadph c Nicotinamide adenine dinucleotide phosphate - reduced + glu L c L-Glutamate => nadp c Nicotinamide adenine dinucleotide phosphate + h2o c H2O H2O + glu1sa c L-Glutamate 1-semialdehyde  (cytosol)

356. 2ahbut c+h c+nadph c⇌23dhmp c+nadp c, EC 1.1.1.86
   h c H+ + nadph c Nicotinamide adenine dinucleotide phosphate - reduced + 2ahbut c (S)-2-Aceto-2-hydroxybutanoate <=> 23dhmp c (R)-2,3-Dihydroxy-3-methylpentanoate + nadp c Nicotinamide adenine dinucleotide phosphate  (cytosol)
   Genes: WP_011097614

357. 23dhmp c→3mop c+h2o c, EC 4.2.1.9
   23dhmp c (R)-2,3-Dihydroxy-3-methylpentanoate => 3mop c (S)-3-Methyl-2-oxopentanoate + h2o c H2O H2O  (cytosol)
   Genes: WP_004089938 or WP_004084687

358. akg c+ile L c⇌3mop c+glu L c, EC 2.6.1.42
   akg c 2-Oxoglutarate + ile L c L-Isoleucine <=> glu L c L-Glutamate + 3mop c (S)-3-Methyl-2-oxopentanoate  (cytosol)
   Genes: WP_004088697

359. atp c+glu L c+nh4 c→adp c+gln L c+h c+pi c, EC 6.3.1.2
   glu L c L-Glutamate + atp c ATP C10H12N5O13P3 + nh4 c Ammonium => pi c Phosphate + adp c ADP C10H12N5O10P2 + h c H+ + gln L c L-Glutamine  (cytosol)
   Genes: WP_011097930

360. f6p c+gln L c→gam6p c+glu L c, EC 2.6.1.16
   f6p c D-Fructose 6-phosphate + gln L c L-Glutamine => gam6p c D-Glucosamine 6-phosphate + glu L c L-Glutamate  (cytosol)
   Genes: WP_011097633

361. gam1p c⇌gam6p c, EC 5.4.2.10
   gam1p c D-Glucosamine 1-phosphate <=> gam6p c D-Glucosamine 6-phosphate  (cytosol)
   Genes: WP_049767183 or WP_004085832 or WP_004089215

362. akg c+Lcyst c⇌glu L c+3spyr c, EC 2.6.1.1
   akg c 2-Oxoglutarate + Lcyst c L-Cysteate <=> glu L c L-Glutamate + 3spyr c 3-Sulfopyruvate  (cytosol)
   Genes: WP_011097682

363. atp c+dhpt c+glu L c→adp c+dhf c+h c+pi c, EC 6.3.2.17, 6.3.2.12
   dhpt c Dihydropteroate + glu L c L-Glutamate + atp c ATP C10H12N5O13P3 => pi c Phosphate + adp c ADP C10H12N5O10P2 + h c H+ + dhf c 7,8-Dihydrofolate  (cytosol)
   Genes: WP_012382631

364. dhf c+h c+nadph c→nadp c+thf c, EC 1.5.1.3
   h c H+ + nadph c Nicotinamide adenine dinucleotide phosphate - reduced + dhf c 7,8-Dihydrofolate => nadp c Nicotinamide adenine dinucleotide phosphate + thf c 5,6,7,8-Tetrahydrofolate  (cytosol)

365. glyald c+h c+nadph c⇌glyc c+nadp c, EC 1.1.1.72, 1.1.1.2, 1.1.1.21, 1.1.1.372
   h c H+ + nadph c Nicotinamide adenine dinucleotide phosphate - reduced + glyald c D-Glyceraldehyde <=> glyc c Glycerol + nadp c Nicotinamide adenine dinucleotide phosphate  (cytosol)
   Genes: WP_004572843 or WP_004088345

366. atp c+glyc c→adp c+glyc3p c+h c, EC 2.7.1.30
   glyc c Glycerol + atp c ATP C10H12N5O13P3 => adp c ADP C10H12N5O10P2 + h c H+ + glyc3p c Glycerol 3-phosphate  (cytosol)
   Genes: WP_004089511

367. glyc3p c+q8 c→dhap c+q8h2 c
   glyc3p c Glycerol 3-phosphate + q8 c Ubiquinone-8 => q8h2 c Ubiquinol-8 + dhap c Dihydroxyacetone phosphate  (cytosol)
   Genes: WP_004572951

368. dhap c+iasp c→2.0h2o c+pi c+quln c, EC 2.5.1.72
   iasp c Iminoaspartate + dhap c Dihydroxyacetone phosphate => pi c Phosphate + 2 h2o c H2O H2O + quln c Quinolinate  (cytosol)
   Genes: WP_004089174

369. 2.0h c+prpp c+quln c→co2 c+nicrnt c+ppi c, EC 2.4.2.19
   2 h c H+ + prpp c 5-Phospho-alpha-D-ribose 1-diphosphate + quln c Quinolinate => nicrnt c Nicotinate D-ribonucleotide + co2 c CO2 CO2 + ppi c Diphosphate  (cytosol)
   Genes: WP_011098229

370. dhap c⇌g3p c, EC 5.3.1.1
   dhap c Dihydroxyacetone phosphate <=> g3p c Glyceraldehyde 3-phosphate  (cytosol)
   Genes: WP_004572866

371. r5p c+xu5p D c⇌g3p c+s7p c, EC 2.2.1.1
   r5p c Alpha-D-Ribose 5-phosphate + xu5p D c D-Xylulose 5-phosphate <=> g3p c Glyceraldehyde 3-phosphate + s7p c Sedoheptulose 7-phosphate  (cytosol)
   Genes: WP_004089792

372. g3p c+h c+pyr c→co2 c+dxyl5p c, EC 2.2.1.7
   h c H+ + g3p c Glyceraldehyde 3-phosphate + pyr c Pyruvate => co2 c CO2 CO2 + dxyl5p c 1-deoxy-D-xylulose 5-phosphate  (cytosol)
   Genes: WP_004087545

373. atp c+cys L c+dxyl5p c+tyr L c→4mpetz c+ala L c+amp c+co2 c+h c+h2o c+ppi c+4hba c
   tyr L c L-Tyrosine + dxyl5p c 1-deoxy-D-xylulose 5-phosphate + atp c ATP C10H12N5O13P3 + cys L c L-Cysteine => amp c AMP C10H12N5O7P + h c H+ + co2 c CO2 CO2 + ppi c Diphosphate + 4hba c 4-Hydroxy-benzyl alcohol + 4mpetz c 4-Methyl-5-(2-phosphoethyl)-thiazole + ala L c L-Alanine + h2o c H2O H2O  (cytosol)
   Genes: WP_004087400

374. 2dmmq8 c+amet c+h c→ahcys c+mql8 c
   h c H+ + 2dmmq8 c 2-Demethylmenaquinone 8 + amet c S-Adenosyl-L-methionine => ahcys c S-Adenosyl-L-homocysteine + mql8 c Menaquinol 8  (cytosol)

375. ahcys c+h2o c⇌adn c+hcys L c, EC 3.3.1.1
   ahcys c S-Adenosyl-L-homocysteine + h2o c H2O H2O <=> hcys L c L-Homocysteine + adn c Adenosine  (cytosol)
   Genes: WP_004087921

376. hcys L c+mhpglu c→met L c+hpglu c, EC 2.1.1.14
   hcys L c L-Homocysteine + mhpglu_c_5 Methyltetrahydropteroyltri L glutamate C25H36N8O12 => hpglu_c_Tetrahydropteroyltri L glutamate C24H34N8O12 + met L c L-Methionine  (cytosol)
   Genes: WP_004088673

377. atp c+h2o c+met L c→amet c+pi c+ppi c, EC 2.5.1.6
   met L c L-Methionine + atp c ATP C10H12N5O13P3 + h2o c H2O H2O => pi c Phosphate + ppi c Diphosphate + amet c S-Adenosyl-L-methionine  (cytosol)
   Genes: WP_010892935

378. amet c+malcoa c→ahcys c+malcoame c
   amet c S-Adenosyl-L-methionine + malcoa c Malonyl CoA C24H33N7O19P3S => ahcys c S-Adenosyl-L-homocysteine + malcoame c Malonyl-CoA methyl ester  (cytosol)
   Genes: WP_004572792

379. h c+malACP c+malcoame c→co2 c+coa c+ogmeACP c
   h c H+ + malACP c Malonyl-[acyl-carrier protein] + malcoame c Malonyl-CoA methyl ester => co2 c CO2 CO2 + ogmeACP c 3-Oxo-glutaryl-[acyl-carrier protein] methyl ester + coa c Coenzyme A  (cytosol)
   Genes: WP_004089596 or WP_011097568

380. 3mob c+coa c+nad c→co2 c+nadh c+ibcoa c, EC 1.2.1.25
   3mob c 3-Methyl-2-oxobutanoate + nad c Nicotinamide adenine dinucleotide + coa c Coenzyme A => nadh c Nicotinamide adenine dinucleotide - reduced + ibcoa c Isobutyryl-CoA + co2 c CO2 CO2  (cytosol)

381. 2dmmq8 c+h c+nadh c→2dmmql8 c+nad c
   h c H+ + nadh c Nicotinamide adenine dinucleotide - reduced + 2dmmq8 c 2-Demethylmenaquinone 8 => 2dmmql8 c 2-Demethylmenaquinol 8 + nad c Nicotinamide adenine dinucleotide  (cytosol)

382. 2dmmql8 c+fum c→2dmmq8 c+succ c, EC 1.3.99.1
   2dmmql8 c 2-Demethylmenaquinol 8 + fum c Fumarate => 2dmmq8 c 2-Demethylmenaquinone 8 + succ c Succinate  (cytosol)

383. 2dmmq8 c+glyclt c→2dmmql8 c+glx c
   2dmmq8 c 2-Demethylmenaquinone 8 + glyclt c Glycolate C2H3O3 => 2dmmql8 c 2-Demethylmenaquinol 8 + glx c Glyoxylate  (cytosol)
   Genes: WP_004089314 or WP_004090534

384. 2dmmql8 c+amet c→ahcys c+h c+mql8 c, EC 2.1.1.163
   2dmmql8 c 2-Demethylmenaquinol 8 + amet c S-Adenosyl-L-methionine => ahcys c S-Adenosyl-L-homocysteine + mql8 c Menaquinol 8 + h c H+  (cytosol)
   Genes: WP_004086411

385. 2.0h c+tre c+mycolate c+kmycolate c→2.0h2o c+tdm4 c
   2 h c H+ + mycolate c Mycolate (2 cyclopropanated rings) + tre c Trehalose + kmycolate c Keto mycolate (2 cyclopropanated rings) => tdm4 c Trehalose dimycolate (alpha mycolate + methoxymycolate) + 2 h2o c H2O H2O  (cytosol)

386. tre c+tdm4 c+tdm1 c→2.0h2o c+tmha3 c
   tre c Trehalose + tdm4 c Trehalose dimycolate (alpha mycolate + methoxymycolate) + tdm1 c Trehalose dimycolate (alpha mycolate + methoxymycolate) => 2 h2o c H2O H2O + tmha3 c Tetramycolyl hexaarabinoside (tdm1 + tdm4 + tre) (Mtb)  (cytosol)

387. tre c+tdm4 c+tdm2 c→2.0h2o c+tmha5 c
   tre c Trehalose + tdm4 c Trehalose dimycolate (alpha mycolate + methoxymycolate) + tdm2 c Trehalose dimycolate (alpha mycolate + methoxymycolate) => tmha5 c Tetramycolyl hexaarabinoside (tdm2 + tdm4 + tre) (Mtb) + 2 h2o c H2O H2O  (cytosol)

388. tre c+tdm4 c+tdm3 c→2.0h2o c+tmha6 c
   tre c Trehalose + tdm4 c Trehalose dimycolate (alpha mycolate + methoxymycolate) + tdm3 c Trehalose dimycolate (alpha mycolate + ketomycolate) => tmha6 c Tetramycolyl hexaarabinoside (tdm3 + tdm4 + tre) (Mtb) + 2 h2o c H2O H2O  (cytosol)

389. dctp c+h c+h2o c→dutp c+nh4 c, EC 3.5.4.13
   h c H+ + dctp c DCTP C9H12N3O13P3 + h2o c H2O H2O => dutp c DUTP C9H11N2O14P3 + nh4 c Ammonium  (cytosol)
   Genes: WP_004090655

390. atp c+dudp c⇌adp c+dutp c, EC 2.7.4.6
   dudp c DUDP C9H11N2O11P2 + atp c ATP C10H12N5O13P3 <=> adp c ADP C10H12N5O10P2 + dutp c DUTP C9H11N2O14P3  (cytosol)
   Genes: WP_004089711

391. dutp c+h2o c→dump c+h c+ppi c, EC 3.6.1.9, 3.6.1.23
   dutp c DUTP C9H11N2O14P3 + h2o c H2O H2O => h c H+ + dump c DUMP C9H11N2O8P + ppi c Diphosphate  (cytosol)
   Genes: WP_004089128

392. dump c+mlthf c→dhf c+dtmp c, EC 2.1.1.45
   mlthf c 5,10-Methylenetetrahydrofolate + dump c DUMP C9H11N2O8P => dtmp c DTMP C10H13N2O8P + dhf c 7,8-Dihydrofolate  (cytosol)
   Genes: WP_011097617

393. atp c+dump c⇌adp c+dudp c, EC 2.7.4.4, 2.7.4.9, 2.7.4.13
   dump c DUMP C9H11N2O8P + atp c ATP C10H12N5O13P3 <=> adp c ADP C10H12N5O10P2 + dudp c DUDP C9H11N2O11P2  (cytosol)

394. asp L c+h c→ala B c+co2 c, EC 4.1.1.15, 4.1.1.11
   h c H+ + asp L c L-Aspartate => ala B c Beta-Alanine + co2 c CO2 CO2  (cytosol)
   Genes: WP_011097622

395. ala B c+atp c+pant R c→amp c+h c+pnto R c+ppi c, EC 6.3.2.1
   ala B c Beta-Alanine + pant R c (R)-Pantoate + atp c ATP C10H12N5O13P3 => amp c AMP C10H12N5O7P + h c H+ + pnto R c (R)-Pantothenate + ppi c Diphosphate  (cytosol)
   Genes: WP_004572931

396. gtp c+h c+2plac L c→ppi c+lppg c, EC 2.7.7.68
   h c H+ + 2plac L c 2-phospho-L-lactate + gtp c GTP C10H12N5O14P3 => lppg c Lactyl-(2)-diphospho-(5')-guanosine + ppi c Diphosphate  (cytosol)

397. 4.0h c+hdca c+malcoa c+3.0nadph c+o2 c→co2 c+coa c+3.0h2o c+3.0nadp c+ocdcea c
   4 h c H+ + 3 nadph c Nicotinamide adenine dinucleotide phosphate - reduced + hdca c Hexadecanoate (n-C16:0) + o2 c O2 O2 + malcoa c Malonyl CoA C24H33N7O19P3S => co2 c CO2 CO2 + 3 nadp c Nicotinamide adenine dinucleotide phosphate + ocdcea c Octadecenoate (n-C18:1) + 3 h2o c H2O H2O + coa c Coenzyme A  (cytosol)

398. akg c+coa c+nad c→co2 c+nadh c+succoa c, EC 2.3.1.61, 1.2.4.2, 1.2.1.52, 1.8.1.4
   akg c 2-Oxoglutarate + nad c Nicotinamide adenine dinucleotide + coa c Coenzyme A => nadh c Nicotinamide adenine dinucleotide - reduced + co2 c CO2 CO2 + succoa c Succinyl-CoA  (cytosol)
   Genes: WP_004085459 and WP_004572888 and WP_004088818

399. mal L c+nad c⇌h c+nadh c+oaa c, EC 1.1.1.299, 1.1.1.37
   nad c Nicotinamide adenine dinucleotide + mal L c L-Malate <=> h c H+ + nadh c Nicotinamide adenine dinucleotide - reduced + oaa c Oxaloacetate  (cytosol)
   Genes: WP_004090788

400. 4ppcys c+h c→co2 c+pan4p c, EC 4.1.1.36
   h c H+ + 4ppcys c N-((R)-4-Phosphopantothenoyl)-L-cysteine => pan4p c Pantetheine 4'-phosphate + co2 c CO2 CO2  (cytosol)
   Genes: WP_004089072

401. 3.0h c+malcoa c+2.0nadph c+ttc c→co2 c+coa c+h2o c+2.0nadp c+hexc c
   3 h c H+ + 2 nadph c Nicotinamide adenine dinucleotide phosphate - reduced + ttc c Tetracosanoate n C240 C24H47O2 + malcoa c Malonyl CoA C24H33N7O19P3S => co2 c CO2 CO2 + 2 nadp c Nicotinamide adenine dinucleotide phosphate + hexc c Hexacosanoate n C260 C26H51O2 + h2o c H2O H2O + coa c Coenzyme A  (cytosol)

402. atp c+coa c+arach c→amp c+ppi c+arachcoa c
   arach c Arachidic acid + atp c ATP C10H12N5O13P3 + coa c Coenzyme A => amp c AMP C10H12N5O7P + ppi c Diphosphate + arachcoa c Arachidyl coenzyme A  (cytosol)
   Genes: WP_004090576 or WP_011097686 or WP_004087830

403. atp c+coa c+ttdca c→amp c+ppi c+tdcoa c
   ttdca c Tetradecanoate (n-C14:0) + atp c ATP C10H12N5O13P3 + coa c Coenzyme A => amp c AMP C10H12N5O7P + ppi c Diphosphate + tdcoa c Tetradecanoyl-CoA (n-C14:0CoA)  (cytosol)
   Genes: WP_004090576 or WP_011097686 or WP_004087830

404. h2o c+tdcoa c→coa c+h c+ttdca c, EC 3.1.2.2
   tdcoa c Tetradecanoyl-CoA (n-C14:0CoA) + h2o c H2O H2O => h c H+ + ttdca c Tetradecanoate (n-C14:0) + coa c Coenzyme A  (cytosol)
   Genes: WP_004089087

405. 33.0h c+12.0malACP c+24.0nadph c+hexc c→11.0ACP c+12.0co2 c+13.0h2o c+24.0nadp c+meroacidACP c
   33 h c H+ + 24 nadph c Nicotinamide adenine dinucleotide phosphate - reduced + 12 malACP c Malonyl-[acyl-carrier protein] + hexc c Hexacosanoate n C260 C26H51O2 => 12 co2 c CO2 CO2 + 11 ACP c Acyl carrier protein + 24 nadp c Nicotinamide adenine dinucleotide phosphate + meroacidACP c Alpha meroacid ACP + 13 h2o c H2O H2O  (cytosol)
   Genes: WP_004089947 and WP_004090592 and WP_004572945 and WP_004087912 and WP_004572794 and WP_004088333

406. 3dhsk c+h c+nadph c⇌nadp c+skm c, EC 1.1.1.282, 1.1.1.25
   3dhsk c 3-Dehydroshikimate + h c H+ + nadph c Nicotinamide adenine dinucleotide phosphate - reduced <=> nadp c Nicotinamide adenine dinucleotide phosphate + skm c Shikimate  (cytosol)
   Genes: WP_004090625

407. nadp c+dhcrm pf 18 0 16 0 c→h c+nadph c+crm pf 18 1 16 0 c
   nadp c Nicotinamide adenine dinucleotide phosphate + dhcrm pf 18 0 16 0 c N-(hexadecanoyl)-sphinganine(dihydroceramide) => crm pf 18 1 16 0 c N-(hexadecanoyl)-sphing-4-enine + h c H+ + nadph c Nicotinamide adenine dinucleotide phosphate - reduced  (cytosol)

408. 2.0arg L c+h c+3.0nadph c+3.5o2 c→2.0citr L c+3.0h2o c+3.0nadp c+2.0no c
   h c H+ + 3 nadph c Nicotinamide adenine dinucleotide phosphate - reduced + 2 arg L c L-Arginine + 3.5 o2 c O2 O2 => 3 nadp c Nicotinamide adenine dinucleotide phosphate + 2 citr L c L-Citrulline + 2 no c Nitric oxide + 3 h2o c H2O H2O  (cytosol)

409. mal L c+nadp c→co2 c+nadph c+pyr c, EC 1.1.1.40
   nadp c Nicotinamide adenine dinucleotide phosphate + mal L c L-Malate => nadph c Nicotinamide adenine dinucleotide phosphate - reduced + co2 c CO2 CO2 + pyr c Pyruvate  (cytosol)
   Genes: WP_011097624

410. nadph c+selcys c→ala L c+nadp c+seln c
   nadph c Nicotinamide adenine dinucleotide phosphate - reduced + selcys c Selenocysteine => nadp c Nicotinamide adenine dinucleotide phosphate + seln c Selenide + ala L c L-Alanine  (cytosol)
   Genes: WP_011097637

411. h c+nadph c+copre6 c→nadp c+codhpre6 c, EC 1.3.1.54
   h c H+ + nadph c Nicotinamide adenine dinucleotide phosphate - reduced + copre6 c Cobalt-precorrin 6 => nadp c Nicotinamide adenine dinucleotide phosphate + codhpre6 c Cobalt-dihydro-precorrin 6  (cytosol)

412. 4.0h c+malcoa c+3.0nadph c+o2 c+ttdca c→co2 c+coa c+3.0h2o c+hdcea c+3.0nadp c
   4 h c H+ + 3 nadph c Nicotinamide adenine dinucleotide phosphate - reduced + ttdca c Tetradecanoate (n-C14:0) + o2 c O2 O2 + malcoa c Malonyl CoA C24H33N7O19P3S => co2 c CO2 CO2 + 3 nadp c Nicotinamide adenine dinucleotide phosphate + hdcea c Hexadecenoate (n-C16:1) + 3 h2o c H2O H2O + coa c Coenzyme A  (cytosol)

413. 1hdecg3p c+h2o c⇌glyc3p c+3.0h c+hdcea c
   1hdecg3p c 1-hexadecanoyl-sn-glycerol 3-phosphate + h2o c H2O H2O <=> 3 h c H+ + glyc3p c Glycerol 3-phosphate + hdcea c Hexadecenoate (n-C16:1)  (cytosol)

414. cdpdtdecg c+glyc3p c→cmp c+h c+pgp140 c
   cdpdtdecg c CDP-1,2-ditetradecanoylglycerol + glyc3p c Glycerol 3-phosphate => h c H+ + cmp c CMP C9H12N3O8P + pgp140 c Phosphatidylglycerophosphate (ditetradecanoyl, n-C14:0)  (cytosol)
   Genes: WP_004088424

415. h c+udpglcur c→co2 c+udpxyl c, EC 4.1.1.35
   h c H+ + udpglcur c UDP-D-glucuronate => co2 c CO2 CO2 + udpxyl c UDP-D-xylose  (cytosol)
   Genes: WP_011098060 or WP_004083544 or WP_004090024 or WP_004088816

416. co2 c+h2o c⇌h c+hco3 c, EC 4.2.1.1
   co2 c CO2 CO2 + h2o c H2O H2O <=> h c H+ + hco3 c Bicarbonate  (cytosol)
   Genes: WP_012338047

417. 2.0h c+tre c+mycolate c+mmmycolate c→2.0h2o c+tdm2 c
   2 h c H+ + mycolate c Mycolate (2 cyclopropanated rings) + tre c Trehalose + mmmycolate c Methoxy mycolate (1 cyclopropanated ring) => 2 h2o c H2O H2O + tdm2 c Trehalose dimycolate (alpha mycolate + methoxymycolate)  (cytosol)

418. tre c+tdm3 c+tdm2 c→2.0h2o c+tmha4 c
   tre c Trehalose + tdm3 c Trehalose dimycolate (alpha mycolate + ketomycolate) + tdm2 c Trehalose dimycolate (alpha mycolate + methoxymycolate) => tmha4 c Tetramycolyl hexaarabinoside (tdm2 + tdm3 + tre) (Mtb) + 2 h2o c H2O H2O  (cytosol)

419. tre c+tdm2 c+tdm1 c→2.0h2o c+tmha1 c
   tre c Trehalose + tdm1 c Trehalose dimycolate (alpha mycolate + methoxymycolate) + tdm2 c Trehalose dimycolate (alpha mycolate + methoxymycolate) => tmha1 c Tetramycolyl hexaarabinoside (tdm1 + tdm2 +tre) (Mtb) + 2 h2o c H2O H2O  (cytosol)

420. 25drapp c+h c+h2o c→5apru c+nh4 c, EC 3.5.4.26
   h c H+ + 25drapp c 2,5-Diamino-6-(ribosylamino)-4-(3H)-pyrimidinone 5'-phosphate + h2o c H2O H2O => 5apru c 5-Amino-6-(5'-phosphoribosylamino)uracil + nh4 c Ammonium  (cytosol)
   Genes: WP_004083473

421. 5apru c+h c+nadph c→5aprbu c+nadp c, EC 1.1.1.193
   h c H+ + nadph c Nicotinamide adenine dinucleotide phosphate - reduced + 5apru c 5-Amino-6-(5'-phosphoribosylamino)uracil => nadp c Nicotinamide adenine dinucleotide phosphate + 5aprbu c 5-Amino-6-(5'-phosphoribitylamino)uracil  (cytosol)
   Genes: WP_004083473

422. 5aprbu c+h2o c→4r5au c+pi c, EC 3.1.3.104
   5aprbu c 5-Amino-6-(5'-phosphoribitylamino)uracil + h2o c H2O H2O => pi c Phosphate + 4r5au c 4-(1-D-Ribitylamino)-5-aminouracil  (cytosol)

423. 4r5au c+db4p c→dmlz c+2.0h2o c+pi c, EC 2.5.1.78, 2.5.1.9
   db4p c 3,4-dihydroxy-2-butanone 4-phosphate + 4r5au c 4-(1-D-Ribitylamino)-5-aminouracil => pi c Phosphate + dmlz c 6,7-Dimethyl-8-(1-D-ribityl)lumazine + 2 h2o c H2O H2O  (cytosol)
   Genes: WP_011097961 and WP_012382464

424. 2.0dmlz c→4r5au c+ribflv c, EC 2.5.1.9
   2 dmlz c 6,7-Dimethyl-8-(1-D-ribityl)lumazine => ribflv c Riboflavin C17H20N4O6 + 4r5au c 4-(1-D-Ribitylamino)-5-aminouracil  (cytosol)
   Genes: WP_011097961 or (WP_011097961 and WP_012382464)

425. atp c+ribflv c→adp c+fmn c+h c, EC 2.7.1.26
   ribflv c Riboflavin C17H20N4O6 + atp c ATP C10H12N5O13P3 => adp c ADP C10H12N5O10P2 + h c H+ + fmn c FMN C17H19N4O9P  (cytosol)
   Genes: WP_004090262

426. 2.0h c+2.0h2o c+Ncbmpts c→hco3 c+nh4 c+ptrc c
   2 h c H+ + Ncbmpts c N-Carbamoylputrescine + 2 h2o c H2O H2O => ptrc c Putrescine + nh4 c Ammonium + hco3 c Bicarbonate  (cytosol)
   Genes: WP_004088901

427. 2.0atp c+gln L c+h2o c+hco3 c→2.0adp c+cbp c+glu L c+2.0h c+pi c, EC 6.3.5.5
   2 atp c ATP C10H12N5O13P3 + h2o c H2O H2O + hco3 c Bicarbonate + gln L c L-Glutamine => pi c Phosphate + 2 adp c ADP C10H12N5O10P2 + 2 h c H+ + glu L c L-Glutamate + cbp c Carbamoyl phosphate  (cytosol)
   Genes: WP_011098259 or (WP_012382597 and WP_011098259)

428. asp L c+cbp c→cbasp c+h c+pi c, EC 2.1.3.2
   asp L c L-Aspartate + cbp c Carbamoyl phosphate => pi c Phosphate + h c H+ + cbasp c N-Carbamoyl-L-aspartate  (cytosol)
   Genes: WP_011098159 or WP_004088503

429. akg c+gln L c+h c+nadph c→2.0glu L c+nadp c, EC 1.4.1.13
   akg c 2-Oxoglutarate + h c H+ + nadph c Nicotinamide adenine dinucleotide phosphate - reduced + gln L c L-Glutamine => 2 glu L c L-Glutamate + nadp c Nicotinamide adenine dinucleotide phosphate  (cytosol)
   Genes: WP_004087265 and WP_004090066

430. acorn c+akg c⇌acg5sa c+glu L c, EC 2.6.1.11
   akg c 2-Oxoglutarate + acorn c N2-Acetyl-L-ornithine <=> glu L c L-Glutamate + acg5sa c N-Acetyl-L-glutamate 5-semialdehyde  (cytosol)
   Genes: WP_172632645 or WP_004084369

431. akg c+trp L c⇌glu L c+indpyr c, EC 2.6.1.27
   akg c 2-Oxoglutarate + trp L c L-Tryptophan <=> indpyr c Indolepyruvate C11H8NO3 + glu L c L-Glutamate  (cytosol)
   Genes: WP_011097682 or WP_004087643 or WP_004087872

432. akg c+asn L c⇌glu L c+aksuc c
   akg c 2-Oxoglutarate + asn L c L-Asparagine <=> glu L c L-Glutamate + aksuc c Alpha-ketosuccinamate  (cytosol)
   Genes: WP_011097682

433. akg c+sl26da c⇌glu L c+sl2a6o c, EC 2.6.1.17
   akg c 2-Oxoglutarate + sl26da c N-Succinyl-LL-2,6-diaminoheptanedioate <=> glu L c L-Glutamate + sl2a6o c N-Succinyl-2-L-amino-6-oxoheptanedioate  (cytosol)
   Genes: WP_004087643 or WP_172632645 or WP_004084369

434. atp c+glu L c→adp c+glu5p c, EC 2.7.2.11
   glu L c L-Glutamate + atp c ATP C10H12N5O13P3 => adp c ADP C10H12N5O10P2 + glu5p c L-Glutamate 5-phosphate  (cytosol)
   Genes: WP_161594839

435. glu5p c+h c+nadh c→glu5sa c+nad c+pi c, EC 1.2.1.41
   glu5p c L-Glutamate 5-phosphate + h c H+ + nadh c Nicotinamide adenine dinucleotide - reduced => pi c Phosphate + nad c Nicotinamide adenine dinucleotide + glu5sa c L-Glutamate 5-semialdehyde  (cytosol)
   Genes: WP_012382634

436. nad c+hipohcoa c→h c+nadh c+hipocoa c
   nad c Nicotinamide adenine dinucleotide + hipohcoa c 3-[(3aS,4S,5R,7aS)-5-hydroxy-7a-methyl-1-oxo-octahydro-1H-inden-4-yl]-3-hydroxypropanoyl-CoA => h c H+ + nadh c Nicotinamide adenine dinucleotide - reduced + hipocoa c 3-[(3aS,4S,5R,7aS)-5-hydroxy-7a-methyl-1-oxo-octahydro-1H-inden-4-yl]-3-oxopropanoyl-CoA  (cytosol)

437. h c+ncam c+prpp c→nmn c+ppi c, EC 2.4.2.12
   ncam c Nicotinamide + h c H+ + prpp c 5-Phospho-alpha-D-ribose 1-diphosphate => nmn c NMN C11H14N2O8P + ppi c Diphosphate  (cytosol)

438. 2.0h c+2.0nadph c+6pthp c→2.0nadp c+thbpt c, EC 1.1.1.153
   2 h c H+ + 2 nadph c Nicotinamide adenine dinucleotide phosphate - reduced + 6pthp c 6-Pyruvoyl-5,6,7,8-tetrahydropterin => 2 nadp c Nicotinamide adenine dinucleotide phosphate + thbpt c Tetrahydrobiopterin  (cytosol)

439. h c+nadph c+toctd2eACP c→nadp c+ocdcaACP c, EC 1.3.1.10
   h c H+ + nadph c Nicotinamide adenine dinucleotide phosphate - reduced + toctd2eACP c Trans-octadec-2-enoyl-[acyl-carrier protein] => nadp c Nicotinamide adenine dinucleotide phosphate + ocdcaACP c Octadecanoyl-ACP (n-C18:0ACP)  (cytosol)
   Genes: WP_004572945

440. 3.0h c+2.0ocdca c+tre c+tmlgnc c→3.0h2o c+triat c
   3 h c H+ + tre c Trehalose + 2 ocdca c Octadecanoate (n-C18:0) + tmlgnc c Tri-methyl lignoceric acid => triat c Tri-acyl trehalose + 3 h2o c H2O H2O  (cytosol)

441. 2.0h c+tre c+mycolate c+mkmycolate c→2.0h2o c+tdm3 c
   2 h c H+ + mycolate c Mycolate (2 cyclopropanated rings) + tre c Trehalose + mkmycolate c Keto mycolate (1 cyclopropanated rings) => 2 h2o c H2O H2O + tdm3 c Trehalose dimycolate (alpha mycolate + ketomycolate)  (cytosol)

442. tre c+tdm3 c+tdm1 c→2.0h2o c+tmha2 c
   tre c Trehalose + tdm1 c Trehalose dimycolate (alpha mycolate + methoxymycolate) + tdm3 c Trehalose dimycolate (alpha mycolate + ketomycolate) => tmha2 c Tetramycolyl hexaarabinoside (tdm1 + tdm3 + tre) (Mtb) + 2 h2o c H2O H2O  (cytosol)

443. h c+h2mb4p c+nadh c→dmpp c+h2o c+nad c, EC 1.17.1.2
   h c H+ + nadh c Nicotinamide adenine dinucleotide - reduced + h2mb4p c 1-hydroxy-2-methyl-2-(E)-butenyl 4-diphosphate => nad c Nicotinamide adenine dinucleotide + dmpp c Dimethylallyl diphosphate + h2o c H2O H2O  (cytosol)
   Genes: WP_004088705

444. gcald c+h2o c+nad c→glyclt c+2.0h c+nadh c, EC 1.2.1.21
   gcald c Glycolaldehyde + nad c Nicotinamide adenine dinucleotide + h2o c H2O H2O => 2 h c H+ + nadh c Nicotinamide adenine dinucleotide - reduced + glyclt c Glycolate C2H3O3  (cytosol)

445. glyclt c+o2 c→glx c+h2o2 c, EC 1.1.3.15
   glyclt c Glycolate C2H3O3 + o2 c O2 O2 => h2o2 c Hydrogen peroxide + glx c Glyoxylate  (cytosol)
   Genes: WP_004089314 or WP_004090534

446. h2o2 c+meoh c→fald c+2.0h2o c, EC 1.11.1.6, 1.11.1.21, 1.11.1.7
   h2o2 c Hydrogen peroxide + meoh c Methanol => fald c Formaldehyde + 2 h2o c H2O H2O  (cytosol)

447. fe2 c+h c+h2o2 c→fe3 c+h2o c+oh1 c
   h2o2 c Hydrogen peroxide + h c H+ + fe2 c Fe2+ mitochondria => fe3 c Iron (Fe3+) + oh1 c Hydroxide ion HO + h2o c H2O H2O  (cytosol)

448. gtp c+2.0oh1 c→h2o c+8oxgtp c
   2 oh1 c Hydroxide ion HO + gtp c GTP C10H12N5O14P3 => 8oxgtp c 8-oxo-GTP + h2o c H2O H2O  (cytosol)

449. dgtp c+2.0oh1 c→h2o c+8oxdgtp c
   2 oh1 c Hydroxide ion HO + dgtp c DGTP C10H12N5O13P3 => 8oxdgtp c 8-oxo-dGTP + h2o c H2O H2O  (cytosol)

450. h2o2 c+met L c→h2o c+metsox S L c
   h2o2 c Hydrogen peroxide + met L c L-Methionine => h2o c H2O H2O + metsox S L c L-Methionine Sulfoxide  (cytosol)

451. o2 c+pdx5p c⇌h2o2 c+pydx5p c, EC 1.4.3.5
   pdx5p c Pyridoxine 5'-phosphate + o2 c O2 O2 <=> h2o2 c Hydrogen peroxide + pydx5p c Pyridoxal 5'-phosphate  (cytosol)
   Genes: WP_004090977

452. h2o2 c+trdrd c→2.0h2o c+trdox c, EC 1.11.1.16, 1.11.1.15
   h2o2 c Hydrogen peroxide + trdrd c Reduced thioredoxin => trdox c Oxidized thioredoxin + 2 h2o c H2O H2O  (cytosol)

453. glyclt c+q8 c→glx c+q8h2 c
   glyclt c Glycolate C2H3O3 + q8 c Ubiquinone-8 => q8h2 c Ubiquinol-8 + glx c Glyoxylate  (cytosol)
   Genes: WP_004089314 or WP_004090534

454. h c+nadh c+t3c5ddeceACP c→cddec5eACP c+nad c, EC 1.3.1.9
   h c H+ + nadh c Nicotinamide adenine dinucleotide - reduced + t3c5ddeceACP c Trans-3-cis-5-dodecenoyl-[acyl-carrier protein] => nad c Nicotinamide adenine dinucleotide + cddec5eACP c Cis-dodec-5-enoyl-[acyl-carrier protein] (n-C12:1)  (cytosol)
   Genes: WP_004572945